Tetrahydrobiopterin metabolism in Escherichia coli 2860650
Subsystem of AGORA2 Escherichia coli 2860650, a genome-scale metabolic model of Escherichia coli 2860650, version 2.01. It holds 3 reactions and 2 genes.

1. 6, 7-Dihydropteridine Reductase, EC 1.5.1.34
   6,7-dihydrobiopterin + H+ + NADH -> NAD+ + 5,6,7,8-tetrahydrobiopterin  (cytosol)
   Genes: EC2860650_RS04630

2. GTP Cyclohydrolase I, EC 3.5.4.16
   GTP + H2O -> 7,8-dihydroneopterin 3-triphosphate(4-) + Formate + H+  (cytosol)
   Genes: 1116022.3.2699_1.peg

3. NADPH:6, 7-Dihydropteridine Oxidoreductase Ec:1.5.1.34
   6,7-dihydrobiopterin + H+ + NADPH -> NADP+ + 5,6,7,8-tetrahydrobiopterin  (cytosol)
   Genes: EC2860650_RS04630